One subsystem of 458253.0 (lanl/friendlyNets), a genome-scale metabolic model of uncultured Coprococcus sp.: 3 reactions.
The model file names no subsystems; reactions are grouped by the subsystem or pathway that their identifiers have in BiGG, VMH, KEGG or MetaCyc, so a group may be only a fragment of its pathway.

1. RXN-8629, EC 1.8.1.4
   DIHYDROLIPOYL-GCVH + NAD => PROTEIN-LIPOYLLYSINE + NADH + H+  (cytosol)

2. glycine:H-protein-lipoyllysine oxidoreductase (decarboxylating, acceptor-amino-methylating), EC 1.4.4.2
   Glycine + H+ + PROTEIN-LIPOYLLYSINE => CO2 + AMINOMETHYLDIHYDROLIPOYL-GCVH  (cytosol)

3. [protein]-8-S-aminomethyldihydrolipoyllysine:tetrahydrofolate aminomethyltransferase (ammonia-forming), EC 2.1.2.10
   AMINOMETHYLDIHYDROLIPOYL-GCVH + Tetrahydrofolate => NH3 + 5-10-Methylenetetrahydrofolate + DIHYDROLIPOYL-GCVH  (cytosol)

Subsystem: glycine biosynthesis II